# Cardiolipin Biosynthesis CL(22:6(4Z,7Z,10Z,13Z,16Z,19Z)/20:3(8Z,11Z,14Z)/18:2(9Z,12Z)/18:2(9Z,12Z)) (SMP0095687, PW096708)

Organism: Rattus norvegicus
Category: Metabolic

## Description
Cardiolipin (CL) is an important component of the inner mitochondrial membrane where it constitutes about 20% of the total lipid composition. It is essential for the optimal function of numerous enzymes that are involved in mitochondrial energy metabolism (Wikipedia). Cardiolipin biosynthesis occurs mainly in the mitochondria, but there also exists an alternative synthesis route for CDP-diacylglycerol that takes place in the endoplasmic reticulum. This second route may supplement this pathway. All membrane-localized enzymes are coloured dark green in the image. First, dihydroxyacetone phosphate (or glycerone phosphate) from glycolysis is used by the cytosolic enzyme glycerol-3-phosphate dehydrogenase [NAD(+)] to synthesize sn-glycerol 3-phosphate. Second, the mitochondrial outer membrane enzyme glycerol-3-phosphate acyltransferase esterifies an acyl-group to the sn-1 position of sn-glycerol 3-phosphate to form 1-acyl-sn-glycerol 3-phosphate (lysophosphatidic acid or LPA). Third, the enzyme 1-acyl-sn-glycerol-3-phosphate acyltransferase converts LPA into phosphatidic acid (PA or 1,2-diacyl-sn-glycerol 3-phosphate) by esterifying an acyl-group to the sn-2 position of the glycerol backbone. PA is then transferred to the inner mitochondrial membrane to continue cardiolipin synthesis. Fourth, magnesium-dependent phosphatidate cytidylyltransferase catalyzes the conversion of PA into CDP-diacylglycerol. Fifth, CDP-diacylglycerol--glycerol-3-phosphate 3-phosphatidyltransferase synthesizes phosphatidylglycerophosphate (PGP). Sixth, phosphatidylglycerophosphatase and protein-tyrosine phosphatase dephosphorylates PGP to form phosphatidylglycerol (PG). Last, cardiolipin synthase catalyzes the synthesis of cardiolipin by transferring a phosphatidyl group from a second CDP-diacylglycerol to PG. It requires a divalent metal cation cofactor.

## Proteins
Phosphatidate cytidylyltransferase (Cds2, G3V8W2); Phosphatidylglycerophosphatase and protein-tyrosine phosphatase 1 (Ptpmt1, G3V7B6); CDP-diacylglycerol--glycerol-3-phosphate 3-phosphatidyltransferase (Pgs1, D4A5W8); Cardiolipin synthase (CMP-forming) (Crls1, Q5U2V5); Glycerol-3-phosphate dehydrogenase [NAD(+)] (Gpd1l, D3ZAP9); Glycerol-3-phosphate acyltransferase 2, mitochondrial (Gpat2, D3ZI76); 1-acylglycerol-3-phosphate O-acyltransferase 1

## Metabolites
CDP-DG(18:2(9Z,12Z)/18:2(9Z,12Z)); CDP-DG(22:6(4Z,7Z,10Z,13Z,16Z,19Z)/20:3(8Z,11Z,14Z)); CL(22:6(4Z,7Z,10Z,13Z,16Z,19Z)/20:3(8Z,11Z,14Z)/18:2(9Z,12Z)/18:2(9Z,12Z)); Coenzyme A; Cytidine monophosphate; Cytidine triphosphate; Dihomo-gamma-Linolenoyl-CoA; Dihydroxyacetone phosphate; Docosahexaenoyl-CoA; Glycerol 3-phosphate; Hydrogen Ion; LPA(22:6(4Z,7Z,10Z,13Z,16Z,19Z)/0:0); NAD; NADH; PA(22:6(4Z,7Z,10Z,13Z,16Z,19Z)/20:3(8Z,11Z,14Z)); PG(22:6(4Z,7Z,10Z,13Z,16Z,19Z)/20:3(8Z,11Z,14Z)); PGP(22:6(4Z,7Z,10Z,13Z,16Z,19Z)/20:3(8Z,11Z,14Z)); Phosphate; Pyrophosphate; Water

## Steps
1. NADH + Dihydroxyacetone phosphate + Hydrogen Ion => NAD + Glycerol 3-phosphate; enzyme: Glycerol-3-phosphate dehydrogenase [NAD(+)], cytoplasmic (Gpd1l)
2. Docosahexaenoyl-CoA + Glycerol 3-phosphate => Coenzyme A + LPA(22:6(4Z,7Z,10Z,13Z,16Z,19Z)/0:0); enzyme: Glycerol-3-phosphate acyltransferase 2, mitochondrial (Gpat2)
3. Dihomo-gamma-Linolenoyl-CoA + LPA(22:6(4Z,7Z,10Z,13Z,16Z,19Z)/0:0) => Coenzyme A + PA(22:6(4Z,7Z,10Z,13Z,16Z,19Z)/20:3(8Z,11Z,14Z)); enzyme: 1-acylglycerol-3-phosphate O-acyltransferase 1
4. Transport: PA(22:6(4Z,7Z,10Z,13Z,16Z,19Z)/20:3(8Z,11Z,14Z)) [Mitochondrial Outer Membrane] => PA(22:6(4Z,7Z,10Z,13Z,16Z,19Z)/20:3(8Z,11Z,14Z)) [Mitochondrial Inner Membrane]
5. Cytidine triphosphate + PA(22:6(4Z,7Z,10Z,13Z,16Z,19Z)/20:3(8Z,11Z,14Z)) => CDP-DG(22:6(4Z,7Z,10Z,13Z,16Z,19Z)/20:3(8Z,11Z,14Z)) + Pyrophosphate; enzyme: Phosphatidate cytidylyltransferase (Cds2); EC 2.7.7.41
6. CDP-DG(22:6(4Z,7Z,10Z,13Z,16Z,19Z)/20:3(8Z,11Z,14Z)) + Glycerol 3-phosphate => PGP(22:6(4Z,7Z,10Z,13Z,16Z,19Z)/20:3(8Z,11Z,14Z)) + Cytidine monophosphate; enzyme: CDP-diacylglycerol--glycerol-3-phosphate 3-phosphatidyltransferase (Pgs1); EC 2.7.8.5
7. PGP(22:6(4Z,7Z,10Z,13Z,16Z,19Z)/20:3(8Z,11Z,14Z)) + Water => PG(22:6(4Z,7Z,10Z,13Z,16Z,19Z)/20:3(8Z,11Z,14Z)) + Phosphate; enzyme: Phosphatidylglycerophosphatase and protein-tyrosine phosphatase 1 (Ptpmt1)
8. PG(22:6(4Z,7Z,10Z,13Z,16Z,19Z)/20:3(8Z,11Z,14Z)) + CDP-DG(18:2(9Z,12Z)/18:2(9Z,12Z)) => Cytidine monophosphate + CL(22:6(4Z,7Z,10Z,13Z,16Z,19Z)/20:3(8Z,11Z,14Z)/18:2(9Z,12Z)/18:2(9Z,12Z)); enzyme: Cardiolipin synthase (CMP-forming) (Crls1)

## Linked pathways
Glycolysis via Dihydroxyacetone phosphate